GCA_003315195.1 (dienerlab/2026_strain_course): partial TCA cycle (obligate autotrophs)
Organism: an organism or community that the file does not name
15 reactions and 6 genes.

1. (S)-malate hydro-lyase (fumarate-forming), EC 4.2.1.2
   L-Malate <-> H2O + Fumarate  (cytosol)
   Genes: QNRV01000001_1_209 or QNRV01000004_1_26 or QNRV01000033_1_6
   KEGG R01082; MetaNetX MNXR99705

2. fumarate reductase, EC 1.3.5.1
   Fumarate + Menaquinol 8 -> Succinate + Menaquinone 8  (cytosol)
   Genes: QNRV01000004_1_27 or QNRV01000004_1_28

3. fumarate reductase complex (i.e. FRD, involved in anaerobic respiration, repressed in aerobic respiration), EC 1.3.5.1
   Succinate + Ubiquinone-8 -> Fumarate + Ubiquinol-8  (cytosol)
   Genes: QNRV01000004_1_27 or QNRV01000004_1_28

4. fumarate reductase, EC 1.3.5.1
   Fumarate + 2-Demethylmenaquinol 8 -> Succinate + 2-Demethylmenaquinone 8  (cytosol)
   Genes: QNRV01000004_1_27 or QNRV01000004_1_28

5. Succinic dehydrogenase, EC 1.3.5.1
   Succinate + Ubiquinone-6 -> Fumarate + Ubiquinol-6  (cytosol)
   Genes: QNRV01000004_1_27 or QNRV01000004_1_28

6. fumarate reductase, EC 1.3.5.1
   Fumarate + Menaquinol6 -> Succinate + Menaquinone6  (cytosol)
   Genes: QNRV01000004_1_27 or QNRV01000004_1_28

7. succinate dehydrogenase (menaquinol 7:0 proton), EC 1.3.5.1
   Fumarate [cytosol] + mql7 [extracellular space] <-> Succinate [cytosol] + Menaquinone 7 [extracellular space]
   Genes: QNRV01000004_1_27 or QNRV01000004_1_28

8. succinate dehydrogenase (methylmenaquinol 7: 0proton), EC 1.3.5.1
   Fumarate [cytosol] + methymenaquinol 7 [extracellular space] -> Succinate [cytosol] + methylmenaquinone 7 [extracellular space]
   Genes: QNRV01000004_1_27 or QNRV01000004_1_28

9. citrate hydroxymutase, EC 4.2.1.3
   Citrate <-> Isocitrate  (cytosol)
   Genes: QNRV01000012_1_10
   KEGG R01324; MetaNetX MNXR95384

10. isocitrate hydro-lyase (cis-aconitate-forming), EC 4.2.1.3
   Isocitrate <-> H2O + cis-Aconitate  (cytosol)
   Genes: QNRV01000012_1_10
   KEGG R01900; MetaNetX MNXR95387

11. citrate hydro-lyase (cis-aconitate-forming), EC 4.2.1.3
   Citrate <-> H2O + cis-Aconitate  (cytosol)
   Genes: QNRV01000012_1_10
   KEGG R01325; MetaNetX MNXR95386

12. isocitrate hydro-lyase (cis-aconitate-forming), EC 4.2.1.3
   D-threo-Isocitric acid <-> H2O + cis-Aconitate  (cytosol)
   Genes: QNRV01000012_1_10

13. isocitrate hydro-lyase (cis-aconitate-forming), EC 4.2.1.3
   D-erythro-Isocitric acid <-> H2O + cis-Aconitate  (cytosol)
   Genes: QNRV01000012_1_10

14. citrate hydroxymutase, EC 4.2.1.3
   Citrate <-> D-threo-Isocitric acid  (cytosol)
   Genes: QNRV01000012_1_10

15. citrate hydroxymutase, EC 4.2.1.3
   Citrate <-> D-erythro-Isocitric acid  (cytosol)
   Genes: QNRV01000012_1_10